One subsystem of iFLAV (SBGlab/iFLAV), a genome-scale metabolic model of Pseudomonas putida KT2440: 9 reactions and 8 genes.
The model file names no subsystems; reactions are grouped by the subsystem or pathway that their identifiers have in BiGG, VMH, KEGG or MetaCyc, so a group may be only a fragment of its pathway.

reaction | equation | compartment | EC | gene rule | PMID
agmatine deaminase | Agmatine + H2O -> N_Carbamoylputrescine + H + Ammonium | cytosol | 3.5.3.12 | PP_0266 | -
N carbamoylputrescine amidohydrolase | N_Carbamoylputrescine + 2 H2O + 2 H -> Bicarbonate + Ammonium + Putrescine | cytosol | - | PP_5340 | -
allantoinase | Allantoin + H2O -> Allantoate + H | cytosol | 3.5.2.5 | PP_4286 | -
Carbamate kinase | ATP + CO2 + Ammonium <-> ADP + Carbamoyl_phosphate + 2 H | cytosol | 2.7.2.2 | PP_0999 | -
carboxylic acid dissociation | CO2 + H2O <-> carbonic_acid | cytosol | - | PP_0100 | -
nitric oxide dioxygenase | Nicotinamide adenine dinucleotide reduced + 2 Nitric_oxide + 2 O2 -> H + NAD+ + 2 Nitrate | cytosol | 1.14.12.17 | PP_0808 | -
nitrate reductase NADH | H + Nicotinamide adenine dinucleotide reduced + Nitrate -> H2O + NAD+ + Nitrite | cytosol | - | PP_1703 | -
nitric oxide dioxygenase | Nicotinamide adenine dinucleotide phosphate reduced + 2 Nitric_oxide + 2 O2 -> H + NADP+ + 2 Nitrate | cytosol | 1.14.12.17 | PP_0808 | -
Ureidoglycolate hydrolase | H2O + 2 H + Ureidoglycolate -> CO2 + Glyoxylate + 2 Ammonium | cytosol | 3.5.1.116, 3.5.3.19 | PP_4288 | -

Subsystem: Nitrogen metabolism